Alanine, aspartate and glutamate metabolism - Pseudomonas putida DLL-E4
KEGG pathway ppud00250
Organism: Pseudomonas putida DLL-E4 (Prokaryotes > Bacteria > other Gammaproteobacteria > Pseudomonas)
Projected from a reference pathway through KEGG orthologs, so not all of it need apply to this organism.
Class: Metabolism > Amino acid metabolism

Reactions
  4-Aminobutanoate <=> Succinate semialdehyde. 4-Aminobutanoate + 2-Oxoglutarate <=> Succinate semialdehyde + L-Glutamate (R01648, EC 2.6.1.19). Catalysed by 5-aminovalerate/4-aminobutyrate aminotransferase: DW66_0215.
  Succinate semialdehyde => Succinate. Succinate semialdehyde + NAD+ + H2O <=> Succinate + NADH + H+ (R00713, EC 1.2.1.16, 1.2.1.24). Catalysed by succinate-semialdehyde dehydrogenase / glutarate-semialdehyde dehydrogenase: DW66_0214; succinate-semialdehyde dehydrogenase: DW66_3034.
  Succinate semialdehyde => Succinate. Succinate semialdehyde + NADP+ + H2O <=> Succinate + NADPH + H+ (R00714, EC 1.2.1.16, 1.2.1.79). Catalysed by succinate-semialdehyde dehydrogenase / glutarate-semialdehyde dehydrogenase: DW66_0214; succinate-semialdehyde dehydrogenase: DW66_3034.
  L-Glutamate <=> Ammonia + 2-Oxoglutarate. L-Glutamate + NAD+ + H2O <=> 2-Oxoglutarate + Ammonia + NADH + H+ (R00243, EC 1.4.1.2). Catalysed by glutamate dehydrogenase: DW66_1934.
  L-Glutamate <=> Ammonia + 2-Oxoglutarate. L-Glutamate + NADP+ + H2O <=> 2-Oxoglutarate + Ammonia + NADPH + H+ (R00248, EC 1.4.1.13, 1.4.1.4). Catalysed by glutamate dehydrogenase (NADP+): DW66_0679; glutamate synthase (NADPH) large chain: DW66_5313; glutamate synthase (NADPH) small chain: DW66_5312.
  L-Glutamine + 2-Oxoglutarate => L-Glutamate. 2 L-Glutamate + NADP+ <=> L-Glutamine + 2-Oxoglutarate + NADPH + H+ (R00114, EC 1.4.1.13). Catalysed by glutamate synthase (NADPH) large chain: DW66_5313; glutamate synthase (NADPH) small chain: DW66_5312.
  L-Glutamate => L-Glutamine. ATP + L-Glutamate + Ammonia <=> ADP + Orthophosphate + L-Glutamine (R00253, EC 6.3.1.2). Catalysed by glutamine synthetase: DW66_2451, DW66_3037, DW66_3427, DW66_4331, DW66_5283, DW66_5429, DW66_5430, DW66_5718.
  L-Glutamine => Ammonia + L-Glutamate. L-Glutamine + H2O <=> L-Glutamate + Ammonia (R00256, EC 3.5.1.2, 3.5.1.38, 6.3.5.5). Catalysed by glutaminase: DW66_2298; carbamoyl-phosphate synthase large subunit: DW66_4961; carbamoyl-phosphate synthase small subunit: DW66_4962; glutamin-(asparagin-)ase: DW66_2273.
  L-Glutamine => Carbamoyl phosphate. 2 ATP + L-Glutamine + HCO3- + H2O <=> 2 ADP + Orthophosphate + L-Glutamate + Carbamoyl phosphate (R00575, EC 6.3.5.5). Catalysed by carbamoyl-phosphate synthase large subunit: DW66_4961; carbamoyl-phosphate synthase small subunit: DW66_4962.
  2-Oxoglutaramate => 2-Oxoglutarate. 2-Oxoglutaramate + H2O <=> 2-Oxoglutarate + Ammonia (R00269, EC 3.5.1.3). Catalysed by omega-amidase: DW66_0888.
  L-Glutamine => D-Glucosamine 6-phosphate. L-Glutamine + D-Fructose 6-phosphate <=> L-Glutamate + D-Glucosamine 6-phosphate (R00768, EC 2.6.1.16). Catalysed by glutamine---fructose-6-phosphate transaminase (isomerizing): DW66_0001.
  L-Glutamine => 5-Phosphoribosylamine. 5-Phosphoribosylamine + Diphosphate + L-Glutamate <=> L-Glutamine + 5-Phospho-alpha-D-ribose 1-diphosphate + H2O (R01072, EC 2.4.2.14). Catalysed by amidophosphoribosyltransferase: DW66_1876.
  (S)-1-Pyrroline-5-carboxylate <=> L-Glutamate. (S)-1-Pyrroline-5-carboxylate + NAD+ + 2 H2O <=> L-Glutamate + NADH + H+ (R00707, EC 1.2.1.88). Catalysed by RHH-type transcriptional regulator, proline utilization regulon repressor / proline dehydrogenase / delta 1-pyrroline-5-carboxylate dehydrogenase: DW66_5178.
  (S)-1-Pyrroline-5-carboxylate <=> L-Glutamate. (S)-1-Pyrroline-5-carboxylate + NADP+ + 2 H2O <=> L-Glutamate + NADPH + H+ (R00708, EC 1.2.1.88). Catalysed by RHH-type transcriptional regulator, proline utilization regulon repressor / proline dehydrogenase / delta 1-pyrroline-5-carboxylate dehydrogenase: DW66_5178.
  L-Alanine <=> Pyruvate. L-Alanine + 2-Oxoglutarate <=> Pyruvate + L-Glutamate (R00258, EC 2.6.1.2). Catalysed by alanine-synthesizing transaminase: DW66_1796.
  2-Oxosuccinamate => Oxaloacetate. 2-Oxosuccinamate + H2O <=> Oxaloacetate + Ammonia (R00348, EC 3.5.1.3). Catalysed by omega-amidase: DW66_0888.
  L-Aspartate => Oxaloacetate. L-Aspartate + H2O + Oxygen <=> Oxaloacetate + Ammonia + Hydrogen peroxide (R00357, EC 1.4.3.16). Catalysed by L-aspartate oxidase: DW66_4614.
  L-Asparagine => L-Aspartate. L-Asparagine + H2O <=> L-Aspartate + Ammonia (R00485, EC 3.5.1.1, 3.5.1.38). Catalysed by L-asparaginase: DW66_0505, DW66_4489; glutamin-(asparagin-)ase: DW66_2273.
  L-Aspartate => Fumarate. L-Aspartate <=> Fumarate + Ammonia (R00490, EC 4.3.1.1). Catalysed by aspartate ammonia-lyase: DW66_5758.
  L-Aspartate <=> L-Asparagine. ATP + L-Aspartate + L-Glutamine + H2O <=> AMP + Diphosphate + L-Asparagine + L-Glutamate (R00578, EC 6.3.5.4). Catalysed by asparagine synthase (glutamine-hydrolysing): DW66_1680.
  L-Aspartate => N6-(1,2-Dicarboxyethyl)-AMP. GTP + IMP + L-Aspartate <=> GDP + Orthophosphate + N6-(1,2-Dicarboxyethyl)-AMP (R01135, EC 6.3.4.4). Catalysed by adenylosuccinate synthase: DW66_5122.
  N6-(1,2-Dicarboxyethyl)-AMP => Fumarate. N6-(1,2-Dicarboxyethyl)-AMP <=> Fumarate + AMP (R01083, EC 4.3.2.2). Catalysed by adenylosuccinate lyase: DW66_3873.
  L-Aspartate => N-Carbamoyl-L-aspartate. Carbamoyl phosphate + L-Aspartate <=> Orthophosphate + N-Carbamoyl-L-aspartate (R01397, EC 2.1.3.2). Catalysed by aspartate carbamoyltransferase catalytic subunit: DW66_5233.
  L-Aspartate => N-(L-Arginino)succinate. ATP + L-Citrulline + L-Aspartate <=> AMP + Diphosphate + N-(L-Arginino)succinate (R01954, EC 6.3.4.5). Catalysed by argininosuccinate synthase: DW66_4558.
  N-(L-Arginino)succinate => Fumarate. N-(L-Arginino)succinate <=> Fumarate + L-Arginine (R01086, EC 4.3.2.1). Catalysed by argininosuccinate lyase: DW66_0173.
